Nicotinate and nicotinamide metabolism in an organism or community that the file does not name
Subsystem of creole_kbase (oquinterol/GEMs-Phureja-Creole), a genome-scale metabolic model of an organism or community that the file does not name. It holds 20 reactions.
The model file names no subsystems; reactions are grouped by the subsystem or pathway that their identifiers have in BiGG, VMH, KEGG or MetaCyc, so a group may be only a fragment of its pathway.

1. NAD+ phosphohydrolase, EC 3.6.1.9, 3.6.1.22
   H2O + NAD <=> AMP + 2 H+ + Nicotinamide ribonucleotide  (cytosol)

2. ATP:nicotinamide-nucleotide adenylyltransferase, EC 2.7.7.1, 2.7.7.18
   ATP + Nicotinamide ribonucleotide <=> NAD + PPi  (cytosol)

3. Nicotinamide D-ribonucleotide phosphoribohydrolase, EC 3.2.2.14, 3.2.2.6
   H2O + Nicotinamide ribonucleotide <=> H+ + ribose-5-phosphate + Nicotinamide  (cytosol)

4. Nicotinamide amidohydrolase, EC 3.5.1.19, 3.5.1.4
   H2O + Nicotinamide <=> NH3 + Niacin  (cytosol)

5. S-Adenosyl-L-methionine:nicotinate N-methyltransferase, EC 2.1.1.7
   S-Adenosyl-L-methionine + Niacin <=> S-Adenosyl-homocysteine + Gynesine  (cytosol)

6. Nicotinate D-ribonucleotide:pyrophosphate phosphoribosyltransferase, EC 2.4.2.11
   PPi + Nicotinate ribonucleotide <=> PRPP + Niacin  (cytosol)

7. Nicotinate-nucleotide:pyrophosphate phosphoribosyltransferase, EC 2.4.2.19
   CO2 + PPi + Nicotinate ribonucleotide <=> H+ + PRPP + Quinolinate  (cytosol)

8. quinolinate synthase, EC 2.5.1.72
   2 H2O + Phosphate + Quinolinate <=> Glycerone-phosphate + Iminoaspartate  (cytosol)

9. L-aspartate oxidase, EC 1.4.3.16
   O2 + L-Aspartate <=> H2O2 + H+ + Iminoaspartate  (cytosol)

10. Nicotinamide ribonucleotide phosphohydrolase, EC 3.1.3.5
   H2O + Nicotinamide ribonucleotide <=> Phosphate + N-Ribosylnicotinamide  (cytosol)

11. NAD+ phosphohydrolase, EC 3.6.1.9, 3.6.1.22
   H2O + NAD <=> AMP + 2 H+ + Nicotinamide ribonucleotide  (d0)

12. ATP:NAD+ 2'-phosphotransferase, EC 2.7.1.23
   ATP + NAD <=> NADP + ADP + H+  (cytosol)

13. ATP:NAD+ 2'-phosphotransferase, EC 2.7.1.23
   ATP + NAD <=> NADP + ADP + H+  (d0)

14. NADPH:NAD+ oxidoreductase (B-specific), EC 1.6.1.3, 1.6.1.1, 1.6.1.2
   NAD + NADPH <=> NADH + NADP  (cytosol)

15. NADP phosphatase, EC 3.1.3.2, 3.1.3.-
   H2O + NADP <=> NAD + Phosphate  (cytosol)

16. L-aspartate oxidase, EC 1.4.3.16
   O2 + L-Aspartate <=> H2O2 + H+ + Iminoaspartate  (d0)

17. quinolinate synthase, EC 2.5.1.72
   2 H2O + Phosphate + Quinolinate <=> Glycerone-phosphate + Iminoaspartate  (d0)

18. ATP:nicotinamide-nucleotide adenylyltransferase, EC 2.7.7.1, 2.7.7.18
   ATP + Nicotinate ribonucleotide <=> PPi + Deamido-NAD  (cytosol)

19. Deamino-NAD+:ammonia ligase (AMP-forming), EC 6.3.5.1, 6.3.1.5
   ATP + NH3 + Deamido-NAD <=> NAD + PPi + AMP + 2 H+  (cytosol)

20. Nicotinate-nucleotide:pyrophosphate phosphoribosyltransferase, EC 2.4.2.19
   CO2 + PPi + Nicotinate ribonucleotide <=> H+ + PRPP + Quinolinate  (d0)